# Valine, leucine and isoleucine degradation - Clostridium botulinum Ba4
KEGG pathway cbi00280
Organism: Clostridium botulinum Ba4 (Prokaryotes > Bacteria > Clostridia > Clostridium)
Derived from the reference map by orthology, which does not show that the pathway is active here.
Class: Metabolism > Amino acid metabolism

Reactions:
  L-Leucine <=> 4-Methyl-2-oxopentanoate. L-Leucine + 2-Oxoglutarate <=> 4-Methyl-2-oxopentanoate + L-Glutamate (R01090, EC 2.6.1.42). Catalysed by branched-chain amino acid aminotransferase: ilvE (CLJ_B0953), CLJ_B2983.
  Enzyme N6-(dihydrolipoyl)lysine => Enzyme N6-(lipoyl)lysine. Enzyme N6-(dihydrolipoyl)lysine + NAD+ <=> Enzyme N6-(lipoyl)lysine + NADH + H+ (R07618, EC 1.8.1.4). Catalysed by dihydrolipoyl dehydrogenase: acoL (CLJ_B1743), CLJ_B0772.
  (S)-2-Methylbutanoyl-CoA => 2-Methylbut-2-enoyl-CoA. (S)-2-Methylbutanoyl-CoA + Acceptor <=> 2-Methylbut-2-enoyl-CoA + Reduced acceptor (R03172, EC 1.3.8.1). Catalysed by butyryl-CoA dehydrogenase: bcd (CLJ_B3471).
  Acetyl-CoA <=> Acetoacetyl-CoA. 2 Acetyl-CoA <=> CoA + Acetoacetyl-CoA (R00238, EC 2.3.1.9). Catalysed by acetyl-CoA C-acetyltransferase: CLJ_B3472.
  2-Methylpropanoyl-CoA => 2-Methylprop-2-enoyl-CoA. 2-Methylpropanoyl-CoA + Acceptor <=> 2-Methylprop-2-enoyl-CoA + Reduced acceptor (R02661, EC 1.3.8.1). Catalysed by butyryl-CoA dehydrogenase: bcd.
  (S)-Methylmalonate semialdehyde => Methylmalonate. (S)-Methylmalonate semialdehyde + NAD+ + H2O <=> Methylmalonate + NADH + H+ (R03869, EC 1.2.1.3). Catalysed by aldehyde dehydrogenase (NAD+): CLJ_B1148.
  L-Valine <=> 3-Methyl-2-oxobutanoic acid. L-Valine + 2-Oxoglutarate <=> 3-Methyl-2-oxobutanoic acid + L-Glutamate (R01214, EC 2.6.1.42). Catalysed by branched-chain amino acid aminotransferase: ilvE, CLJ_B2983.
  L-Isoleucine <=> (S)-3-Methyl-2-oxopentanoic acid. L-Isoleucine + 2-Oxoglutarate <=> (S)-3-Methyl-2-oxopentanoic acid + L-Glutamate (R02199, EC 2.6.1.42). Catalysed by branched-chain amino acid aminotransferase: ilvE, CLJ_B2983.
